Nucleotides and nucleic acids in an organism or community that the file does not name
Subsystem of SRR9205640.asm1 (Gibbons-Lab/2021_microbiome_course_data), a genome-scale metabolic model of an organism or community that the file does not name. It holds 7 reactions and 4 genes.
The model file names no subsystems; reactions are grouped by the subsystem or pathway that their identifiers have in BiGG, VMH, KEGG or MetaCyc, so a group may be only a fragment of its pathway.

1. 3  nucleotidase  3  AMP (3NUCLE1), EC 3.1.3.6
   3 AMP + H2O <-> Adenosine + Phosphate  (cytosol)
   Genes: k141_4_3

2. 3  nucleotidase  3  UMP (3NUCLE2), EC 3.1.3.6
   3 UMP + H2O <-> Phosphate + Uridine  (cytosol)
   Genes: k141_13_67 or k141_4_3

3. 3  nucleotidase  3  cMP (3NUCLE3), EC 3.1.3.6
   3 CMP + H2O <-> Cytidine + Phosphate  (cytosol)
   Genes: k141_13_67 or k141_4_3

4. 3  nucleotidase  guanosine 3  phosphate (3NUCLE4), EC 3.1.3.6
   Guanosine 3 phosphate + H2O <-> Guanosine + Phosphate  (cytosol)
   Genes: k141_13_67 or k141_4_3

5. Deoxycytidine kinase (ADADir), EC 2.7.1.145, 2.7.1.213, 2.7.1.74
   ATP + Deoxycytidine -> ADP + DCMP + H+  (cytosol)
   Genes: k141_13_271

6. Phosphoribosylformylglycinamidine synthase (PRFGS_1), EC 6.3.5.3
   ATP + N2-Formyl-N1-(5-phospho-D-ribosyl)glycinamide + L-Glutamine + H2O -> ADP + 2-(Formamido)-N1-(5-phospho-D-ribosyl)acetamidine + L-Glutamate + 2 H+ + Phosphate  (cytosol)
   Genes: k141_49_21

7. Uricase (URIC), EC 1.7.3.3
   2 H2O + O2 + Urate -> Allantoin + CO2 + Hydrogen peroxide  (cytosol)

Genes: k141_4_3, k141_13_67, k141_13_271, k141_49_21